Path2Models BMID000000140649: Valine, leucine and isoleucine degradation
Organism: Desulfohalobium retbaense (strain DSM 5692)
11 reactions and 17 genes.
The model assigns no subsystems; reactions are grouped by the KEGG pathway of their KEGG reaction, so a group may be only a fragment of its pathway. Arrows are two-way because the pipeline did not curate directions.

- H2O + L-isoleucine zwitterion + dioxygen ⇌ NH4(+) + hydrogen peroxide + (S)-3-methyl-2-oxovalerate in the intracellular. L-Isoleucine:oxygen oxidoreductase (deaminating) (EC 1.4.3.2), encoded by Dret_0505 or Dret_1107. KEGG R02197.
- 2-oxoglutarate + L-isoleucine zwitterion ⇌ (S)-3-methyl-2-oxovalerate + L-glutamate in the intracellular. L-Isoleucine:2-oxoglutarate aminotransferase (EC 2.6.1.42, 2.6.1.67), encoded by Dret_0505 or Dret_1107 or MetaCyc_GHRJ_509_MONOMER. KEGG R02199.
- 2 H(+) + (S)-3-methyl-2-oxovalerate + Thiamine diphosphate ⇌ CO(2) + 2-Methyl-1-hydroxybutyl-TPP in the intracellular. R07603 (EC 1.2.4.4), encoded by Dret_1580. KEGG R07603.
- H(+) + [Dihydrolipoyllysine-residue (2-methylpropanoyl)transferase] S-(2-methylbutanoyl)dihydrolipoyllysine + Thiamine diphosphate ⇌ 2-Methyl-1-hydroxybutyl-TPP + Enzyme N6-(lipoyl)lysine in the intracellular. R07604 (EC 1.2.4.4), encoded by Dret_1580. KEGG R07604.
- H(+) + NADH(2-) + Enzyme N6-(lipoyl)lysine ⇌ dihydrolipoylprotein + NAD(+) in the intracellular. enzyme N6-(dihydrolipoyl)lysine:NAD+ oxidoreductase (EC 1.8.1.4), encoded by Dret_1580 or Dret_0089 or Dret_0090 or Dret_0091 or Dret_0092 or Dret_0515 or Dret_0516 or Dret_1400 or Dret_1401 or Dret_1402 or Dret_1403. KEGG R07618.
- dihydrolipoylprotein + 2-methylbutanoyl-CoA ⇌ CoA + [Dihydrolipoyllysine-residue (2-methylpropanoyl)transferase] S-(2-methylbutanoyl)dihydrolipoyllysine in the intracellular. (S)-2-methylbutanoyl-CoA:enzyme N6-(dihydrolipoyl)lysine S-(2-methylbutanoyl)transferase (EC 2.3.1.168), encoded by Dret_1580. KEGG R03174.
- H(+) + NADH(2-) + NH4(+) + 4-methyl-2-oxopentanoate ⇌ L-leucine zwitterion + H2O + NAD(+) in the intracellular. L-leucine:NAD+ oxidoreductase (deaminating) (EC 1.4.1.9), encoded by Dret_0505 or Dret_1107. KEGG R01088.
- 4-methyl-2-oxopentanoate + L-glutamate ⇌ L-leucine zwitterion + 2-oxoglutarate in the intracellular. L-Leucine:2-oxoglutarate aminotransferase (EC 2.6.1.42, 2.6.1.6, 2.6.1.67), encoded by Dret_0505 or Dret_1107 or MetaCyc_GHRJ_509_MONOMER. KEGG R01090.
- 3-methyl-2-oxobutanoate + L-glutamate ⇌ L-valine zwitterion + 2-oxoglutarate in the intracellular. L-Valine:2-oxoglutarate aminotransferase (EC 2.6.1.42, 2.6.1.6), encoded by Dret_0505 or Dret_1107 or MetaCyc_GHRJ_509_MONOMER. KEGG R01214.
- H(+) + NADH(2-) + NH4(+) + 3-methyl-2-oxobutanoate ⇌ L-valine zwitterion + H2O + NAD(+) in the intracellular. L-Valine:NAD+ oxidoreductase(deaminating) (EC 1.4.1.23, 1.4.1.9), encoded by Dret_0505 or Dret_1107. KEGG R01434.
- H(+) + CO(2) + reduced ferredoxin + isobutyryl-CoA ⇌ CoA + oxidized ferredoxin + 3-methyl-2-oxobutanoate in the intracellular. 3-methyl-2-oxobutanoate:ferredoxin oxidoreductase (decarboxylating;CoA-2-methylpropanoylating) (EC 1.2.7.7), encoded by MetaCyc_GHRJ_91_MONOMER or MetaCyc_GHRJ_93_MONOMER or MetaCyc_GHRJ_1426_MONOMER. KEGG R07160.

Genes: Dret_1580, Dret_0089, Dret_0090, Dret_0091, Dret_0092, Dret_0515, Dret_0516, Dret_1400, Dret_1401, Dret_1402, Dret_1403, Dret_0505, Dret_1107, MetaCyc_GHRJ_509_MONOMER, MetaCyc_GHRJ_91_MONOMER, MetaCyc_GHRJ_93_MONOMER, MetaCyc_GHRJ_1426_MONOMER